Pathway: Pantothenate and CoA biosynthesis - Staphylococcus lugdunensis N920143
KEGG pathway sln00770
Organism: Staphylococcus lugdunensis N920143 (Prokaryotes > Bacteria > Bacilli > Staphylococcus)
Projected from a reference pathway through KEGG orthologs, so not all of it need apply to this organism.
Class: Metabolism > Metabolism of cofactors and vitamins

[Coenzyme A biosynthesis, pantothenate => CoA (module M00120, complete in this genome)]
(1) Pantothenate => D-4'-Phosphopantothenate. ATP + Pantothenate <=> ADP + D-4'-Phosphopantothenate (R03018, EC 2.7.1.33). Catalysed by type II pantothenate kinase: SLUG_09370.
(2) D-4'-Phosphopantothenate => (R)-4'-Phosphopantothenoyl-L-cysteine. CTP + D-4'-Phosphopantothenate + L-Cysteine <=> CMP + Diphosphate + (R)-4'-Phosphopantothenoyl-L-cysteine (R04231, EC 6.3.2.5). Catalysed by phosphopantothenoylcysteine decarboxylase / phosphopantothenate---cysteine ligase: SLUG_16900.
(3) (R)-4'-Phosphopantothenoyl-L-cysteine => Pantetheine 4'-phosphate. (R)-4'-Phosphopantothenoyl-L-cysteine <=> Pantetheine 4'-phosphate + CO2 (R03269, EC 4.1.1.36). Catalysed by phosphopantothenoylcysteine decarboxylase / phosphopantothenate---cysteine ligase: SLUG_16900.
(4) Pantetheine 4'-phosphate <=> Dephospho-CoA. ATP + Pantetheine 4'-phosphate <=> Diphosphate + Dephospho-CoA (R03035, EC 2.7.7.3). Catalysed by pantetheine-phosphate adenylyltransferase: coaD (SLUG_17450).
(5) Dephospho-CoA => CoA. ATP + Dephospho-CoA <=> ADP + CoA (R00130, EC 2.7.1.24). Catalysed by dephospho-CoA kinase: coaE (SLUG_12380).

[Further reactions]
- 2-Dehydropantoate <=> (R)-Pantoate. (R)-Pantoate + NADP+ <=> 2-Dehydropantoate + NADPH + H+ (R02472, EC 1.1.1.169). Catalysed by 2-dehydropantoate 2-reductase: SLUG_01080, SLUG_05580.
- L-Valine <=> 3-Methyl-2-oxobutanoic acid. L-Valine + 2-Oxoglutarate <=> 3-Methyl-2-oxobutanoic acid + L-Glutamate (R01214, EC 2.6.1.42). Catalysed by branched-chain amino acid aminotransferase: SLUG_22510.
- 3-Aminopropanal => beta-Alanine. 3-Aminopropanal + NAD+ + H2O <=> beta-Alanine + NADH + H+ (R00904, EC 1.2.1.3). Catalysed by aldehyde dehydrogenase (NAD+): SLUG_04770, SLUG_09450.
- CoA + Apo-[acyl-carrier protein] => Acyl-carrier protein + Adenosine 3',5'-bisphosphate. CoA + Apo-[acyl-carrier protein] <=> Adenosine 3',5'-bisphosphate + Acyl-carrier protein (R01625, EC 2.7.8.7, 2.7.8.-). Catalysed by holo-[acyl-carrier protein] synthase: acpS (SLUG_09880); 4'-phosphopantetheinyl transferase: SLUG_08160, SLUG_19230.
- Pyruvate => (S)-2-Acetolactate. (S)-2-Acetolactate + CO2 <=> 2 Pyruvate (R00226, EC 2.2.1.6). Catalysed by acetolactate synthase I/II/III large subunit: SLUG_03950, ilvB (SLUG_10060); acetolactate synthase I/III small subunit: SLUG_10050.
- (S)-2-Acetolactate => (R)-2,3-Dihydroxy-3-methylbutanoate. (R)-2,3-Dihydroxy-3-methylbutanoate + NADP+ <=> (S)-2-Acetolactate + NADPH + H+ (R04439, EC 1.1.1.86). Catalysed by ketol-acid reductoisomerase: ilvC (SLUG_10040).
- (R)-2,3-Dihydroxy-3-methylbutanoate => 3-Methyl-2-oxobutanoic acid. (R)-2,3-Dihydroxy-3-methylbutanoate <=> 3-Methyl-2-oxobutanoic acid + H2O (R04441, EC 4.2.1.9). Catalysed by dihydroxy-acid dehydratase: ilvD (SLUG_10070).
- Pantetheine => Pantetheine 4'-phosphate. ATP + Pantetheine <=> ADP + Pantetheine 4'-phosphate (R02971, EC 2.7.1.33). Catalysed by type II pantothenate kinase: SLUG_09370.
- N-((R)-Pantothenoyl)-L-cysteine => (R)-4'-Phosphopantothenoyl-L-cysteine. ATP + N-((R)-Pantothenoyl)-L-cysteine <=> ADP + (R)-4'-Phosphopantothenoyl-L-cysteine (R04391, EC 2.7.1.33). Catalysed by type II pantothenate kinase: SLUG_09370.

[Modules complete in this genome]
- Valine/isoleucine biosynthesis, pyruvate => valine / 2-oxobutanoate => isoleucine (M00019)
- Coenzyme A biosynthesis, pantothenate => CoA (M00120)
